Latilactobacillus_curvatus_ELA204093__testmultiplegenomes.RAST.fbamodel (TheMEMOLab/SalmonMicrobialGenomeAtlas_SMGA): genome-scale metabolic model of Latilactobacillus curvatus
File Latilactobacillus_curvatus_ELA204093__testmultiplegenomes.RAST.fbamodel.sbml in the GitHub repository TheMEMOLab/SalmonMicrobialGenomeAtlas_SMGA.

The model has 810 reactions, 902 metabolites and 516 genes. Metabolites by compartment: cytosol_0 696, extracellular_0 206.
The model file names no subsystems; reactions are grouped by the subsystem or pathway that their identifiers have in BiGG, VMH, KEGG or MetaCyc, so a group may be only a fragment of its pathway.

Subsystems (reactions, genes):
- Reactions with no subsystem: 194, 176
- Transport: 118, 97
- Exchange and demand reactions: 104, 0
- Purine metabolism: 51, 48
- Pyrimidine metabolism: 49, 28
- Glycolysis / Gluconeogenesis: 16, 26
- Lipopolysaccharide biosynthesis: 16, 1
- Porphyrin and chlorophyll metabolism: 15, 3
- Amino sugar and nucleotide sugar metabolism: 11, 12
- Ubiquinone and other terpenoid-quinone biosynthesis: 11, 1
- Pentose phosphate pathway: 10, 9
- Alanine, aspartate and glutamate metabolism: 10, 10
- Terpenoid backbone biosynthesis: 10, 9
- Pantothenate and CoA biosynthesis: 9, 6
- One carbon pool by folate: 9, 6
- Galactose metabolism: 8, 11
- Peptidoglycan biosynthesis: 8, 6
- Nicotinate and nicotinamide metabolism: 7, 5
- Arginine and proline metabolism: 7, 4
- Glycine, serine and threonine metabolism: 7, 11
- Pyruvate metabolism: 6, 8
- Fatty acid elongation: 6, 1
- Streptomycin biosynthesis: 6, 11
- Cysteine and methionine metabolism: 6, 6
- Fatty acid biosynthesis: 6, 2
- Glycerophospholipid metabolism: 5, 6
- Thiamine metabolism: 5, 5
- Phenylalanine, tyrosine and tryptophan biosynthesis: 5, 5
- Starch and sucrose metabolism: 5, 9
- Methane metabolism: 4, 3
- Propanoate metabolism: 4, 6
- Glyoxylate and dicarboxylate metabolism: 4, 3
- Fructose and mannose metabolism: 4, 6
- Lysine biosynthesis: 4, 2
- Glutathione metabolism: 3, 4
- Folate biosynthesis: 3, 4
- D-Glutamine and D-glutamate metabolism: 3, 3
- glycerol-3-phosphate to cytochrome bo oxidase electron transfer: 2, 1
- Taurine and hypotaurine metabolism: 2, 4
- Phenylalanine metabolism: 2, 4
- Riboflavin metabolism: 2, 1
- Carbon fixation in photosynthetic organisms: 2, 2
- Glycerolipid metabolism: 2, 4
- Inositol phosphate metabolism: 2, 1
- Pentose and glucuronate interconversions: 2, 4
- Lipoic acid metabolism: 2, 1
- Vitamin B6 metabolism: 2, 1
- D-Alanine metabolism: 2, 3
- Valine, leucine and isoleucine biosynthesis: 2, 1
- Lipid A-core biosynthesis (E. coli K-12): 2, 0
- superpathway of chorismate metabolism: 2, 0
- (aminomethyl)phosphonate degradation: 1, 1
- Fatty Acid Degradation: 1, 1
- glycerol degradation I: 1, 4
- 1,3-propanediol biosynthesis (engineered): 1, 1
- Carbon fixation pathways in prokaryotes: 1, 1
- superoxide radicals degradation: 1, 1
- ATP biosynthesis: 1, 7
- superpathway of methylglyoxal degradation: 1, 1
- aerobic respiration I (cytochrome c): 1, 3
- sedoheptulose bisphosphate bypass: 1, 1
- pentose phosphate pathway (oxidative branch) I: 1, 1
- Butanoate metabolism: 1, 1
- methanogenesis from H2 and CO2: 1, 2
- Biosynthesis of siderophore group nonribosomal peptides: 1, 2
- Nitrogen metabolism: 1, 0
- Synthesis and degradation of ketone bodies: 1, 1
- Lysine degradation: 1, 0
- Butirosin and neomycin biosynthesis: 1, 1
- rubber biosynthesis: 1, 1
- glycerol degradation V: 1, 4
- heterolactic fermentation: 1, 2
- Tryptophan metabolism: 1, 0
- ophiobolin F biosynthesis: 1, 2
- Sulfur metabolism: 1, 3
- enterobacterial common antigen biosynthesis: 1, 1
- Valine, leucine and isoleucine degradation: 1, 1
- Benzoate degradation: 1, 2
- 9-decynoate biosynthesis: 1, 1
- thiamine diphosphate biosynthesis I (E. coli): 1, 1
- L-lysine degradation VII: 1, 0
- pyruvate fermentation to acetate and lactate I: 1, 4
- iron reduction and absorption: 1, 0
- Biotin metabolism: 1, 0

Biomass reaction GramNegativeBiomass auto biomass: 0.120677 L-Tyrosine + DNA replication + 0.219088 L-Glutamate + 0.00280616 Riboflavin + 0.00280616 NAD + 0.50987 Glycine + 0.0134264 dGTP + 0.0186176 TTP + 0.00280616 Putrescine + 0.00280616 Calomide + 0.00280616 Mg + 0.00280616 Sulfate + 0.00280616 Tetrahydrofolate + 0.285438 L-Lysine + 0.00280616 Ubiquinone-8 + 0.0134264 dCTP + Protein biosynthesis + 0.00280616 ACP + 35.5403 H2O + 0.184355 L-Proline + 0.00280616 FMN + 0.135407 GTP + 0.00280616 UDP-N-acetylglucosamine + 0.00280616 10-Formyltetrahydrofolate + 0.0311453 Phosphatidylglycerol dioctadecanoyl + 0.00280616 Co2+ + 0.427934 L-Alanine + 0.00280616 BIOT + 0.00280616 5-Methyltetrahydrofolate + RNA transcription + 0.00280616 Cu2+ + 0.00280616 FAD + 0.00280616 GSH + 0.241799 L-Isoleucine + 0.375389 L-Leucine + 0.00280616 Siroheme + 0.00280616 Fe2+ + 0.0792636 L-Histidine + 0.127801 L-Methionine + 0.0311453 Stearoylcardiolipin (B. subtilis) + 0.219088 L-Glutamine + 0.00280616 NADP + 0.00280616 Menaquinone 8 + 0.00280616 fe3 + 0.154519 L-Phenylalanine + 0.00280616 TPP + 0.0472019 L-Tryptophan + 0.0250106 core oligosaccharide lipid A + 0.00280616 CoA + 0.352233 L-Valine + 0.00280616 Ca2+ + 0.179456 L-Serine + 0.00280616 K+ + 0.0250106 Bactoprenyl diphosphate + 0.00280616 S-Adenosyl-L-methionine + 0.00280616 Heme + 0.0761465 L-Cysteine + 0.200831 L-Aspartate + 0.00280616 Spermidine + 0.00280616 Pyridoxal phosphate + 0.0311453 phosphatidylethanolamine dioctadecanoyl + 0.00280616 Cl- + 0.0908319 UTP + 0.0186176 dATP + 0.0841036 CTP + 0.211073 L-Threonine + 0.246697 L-Arginine + 0.200831 L-Asparagine + 0.00280616 Mn2+ + 40.1102 ATP + 0.0250106 Peptidoglycan polymer (n subunits) + 0.00280616 Zn2+ + 0.00280616 2-Demethylmenaquinone 8 => Biomass + 39.9972 Phosphate + 0.0250106 Peptidoglycan polymer (n-1 subunits) + 40 ADP + 40 H+ + 0.00280616 Cobinamide + 0.484606 PPi + 0.00280616 apo-ACP + 0.00280616 Dimethylbenzimidazole